# Cardiolipin Biosynthesis CL(18:2(9Z,12Z)/20:5(5Z,8Z,11Z,14Z,17Z)/18:1(9Z)/20:3(11Z,14Z,17Z)) (SMP0658413)

Organism: Rattus norvegicus
Category: Metabolite Pathway / Metabolic

## Summary
Cardiolipin (CL) is an important component of the inner mitochondrial membrane where it constitutes about 20% of the total lipid composition. It is essential for the optimal function of numerous enzymes that are involved in mitochondrial energy metabolism (Wikipedia). Cardiolipin biosynthesis occurs mainly in the mitochondria, but there also exists an alternative synthesis route for CDP-diacylglycerol that takes place in the endoplasmic reticulum. This second route may supplement this pathway. All membrane-localized enzymes are coloured dark green in the image. First, dihydroxyacetone phosphate (or glycerone phosphate) from glycolysis is used by the cytosolic enzyme glycerol-3-phosphate dehydrogenase [NAD(+)] to synthesize sn-glycerol 3-phosphate. Second, the mitochondrial outer membrane enzyme glycerol-3-phosphate acyltransferase esterifies an acyl-group to the sn-1 position of sn-glycerol 3-phosphate to form 1-acyl-sn-glycerol 3-phosphate (lysophosphatidic acid or LPA). Third, the enzyme 1-acyl-sn-glycerol-3-phosphate acyltransferase converts LPA into phosphatidic acid (PA or 1,2-diacyl-sn-glycerol 3-phosphate) by esterifying an acyl-group to the sn-2 position of the glycerol backbone. PA is then transferred to the inner mitochondrial membrane to continue cardiolipin synthesis. Fourth, magnesium-dependent phosphatidate cytidylyltransferase catalyzes the conversion of PA into CDP-diacylglycerol. Fifth, CDP-diacylglycerol--glycerol-3-phosphate 3-phosphatidyltransferase synthesizes phosphatidylglycerophosphate (PGP). Sixth, phosphatidylglycerophosphatase and protein-tyrosine phosphatase dephosphorylates PGP to form phosphatidylglycerol (PG). Last, cardiolipin synthase catalyzes the synthesis of cardiolipin by transferring a phosphatidyl group from a second CDP-diacylglycerol to PG. It requires a divalent metal cation cofactor.

## References
PMID 15057822, PMID 22673903, PMID 15489334, PMID 15632090